Fatty acid elongation in Eshraghiella crossota CAG:259
Subsystem of 1263062.0 (lanl/friendlyNets), a genome-scale metabolic model of Eshraghiella crossota CAG:259. It holds 6 reactions and 1 gene.
The model file names no subsystems; reactions are grouped by the subsystem or pathway that their identifiers have in BiGG, VMH, KEGG or MetaCyc, so a group may be only a fragment of its pathway.

reaction | equation | compartment | EC | gene rule | PMID
rxn03248_c0: Hexanoyl-CoA:acetyl-CoA C-acyltransferase | Hexanoyl-CoA + Acetyl-CoA <-> 3-Oxooctanoyl-CoA + CoA | cytosol | 2.3.1.16 | CCY77099.1 | -
rxn02680_c0: Octanoyl-CoA:acetyl-CoA C-acyltransferase | Octanoyl-CoA + Acetyl-CoA <-> 3-Oxodecanoyl-CoA + CoA | cytosol | 2.3.1.16 | CCY77099.1 or CCY77099.1 | -
rxn02804_c0: myristoyl-CoA:acetylCoA C-myristoyltransferase | Myristoyl-CoA + Acetyl-CoA <-> 3-Oxopalmitoyl-CoA + CoA | cytosol | 2.3.1.155, 2.3.1.16 | CCY77099.1 | -
rxn03243_c0: Decanoyl-CoA:acetyl-CoA C-acyltransferase | Decanoyl-CoA + Acetyl-CoA <-> 3-Oxododecanoyl-CoA + CoA | cytosol | 2.3.1.16 | CCY77099.1 or CCY77099.1 | -
rxn00874_c0: butanoyl-CoA:acetyl-CoA C-butanoyltransferase | Butyryl-CoA + Acetyl-CoA <-> 3-Oxohexanoyl-CoA + CoA | cytosol | 2.3.1.16, 2.3.1.9 | CCY77099.1 or CCY77099.1 | -
rxn06510_c0: Lauroyl-CoA:acetyl-CoA C-acyltransferase | Lauroyl-CoA + Acetyl-CoA <-> 3-Oxotetradecanoyl-CoA + CoA | cytosol | 2.3.1.16 | CCY77099.1 or CCY77099.1 | -